One subsystem of 702439.159 (emmamglass/PATHGENN), a genome-scale metabolic model of Prevotella nigrescens F0103: 9 reactions and 9 genes.
The model file names no subsystems; reactions are grouped by the subsystem or pathway that their identifiers have in BiGG, VMH, KEGG or MetaCyc, so a group may be only a fragment of its pathway.
The model names genes by KEGG entries, such as pit:PIN17_A1470. These are probably homologs, not this organism's own genes.

reaction | equation | compartment | EC | gene rule | PMID
5-fluorouridine:phosphate alpha-D-ribosyltransferase | 5-FU + Ribose 1-phosphate => 5-Fluorouridine + Phosphate | cytosol | 2.4.2.3 | pit:PIN17_A1470 | -
ATP:5-fluorouridine 5'-phosphotransferase | ATP + 5-Fluorouridine <=> 5-Fluorouridine monophosphate + ADP + H+ | cytosol | 2.7.1.48 | pit:PIN17_A0639 or pit:PIN17_A1417 | -
6-Methylthiopurine 5'-Monophosphate Ribonucleotide:Diphosphate Phospho-D-Ribosyltransferase | 6-Methylmercaptopurine + PRPP <=> 6-Methylthioinosine-5'-monophosphate + PPi + H+ | cytosol | 2.4.2.8 | pfus:ADJ77_04500 | -
6-Thioinosine 5'-Monophosphate:Diphosphate Phospho-D-Ribosyltransferase | Mercaptopurine + PRPP <=> 6-Thioinosine 5'-monophosphate + PPi + H+ | cytosol | 2.4.2.8 | pfus:ADJ77_04500 | -
6-thioinosine 5'-monophosphate:NAD+ oxidoreductase | H2O + NAD + 6-Thioinosine 5'-monophosphate <=> 6-Thioxanthine 5'-monophosphate + NADH + H+ | cytosol | 1.1.1.205 | pit:PIN17_A0095 | -
6-Thioxanthine 5'-Monophosphate:L-Glutamine Amido-Ligase (Amp-Forming) | 6-Thioxanthine 5'-monophosphate + H2O + ATP + L-Glutamine <=> 6-Thioguanosine monophosphate + PPi + AMP + L-Glutamate + 3 H+ | cytosol | 6.3.5.2 | pit:PIN17_A1297 | -
6-Thioguanosine Monophosphate:Diphosphate Phospho-D-Ribosyltransferase | Thioguanine + PRPP <=> 6-Thioguanosine monophosphate + PPi + H+ | cytosol | 2.4.2.8 | pfus:ADJ77_04500 | -
ATP:5-fluorodeoxyuridine 5'-phosphotransferase | Floxuridine + ATP <=> 5-Fluorodeoxyuridine monophosphate + ADP + H+ | cytosol | 2.7.1.21 | pit:PIN17_A1240 | -
5'-deoxy-5-fluorocytidine aminohydrolase | 5'-Deoxy-5-fluorocytidine + H2O + H+ <=> Doxifluridine + NH3 | cytosol | 3.5.4.5 | pit:PIN17_A0347 or dau:Daud_2046 | -

Genes: pit:PIN17_A1470, pfus:ADJ77_04500, pit:PIN17_A0639, pit:PIN17_A1417, pit:PIN17_A1297, pit:PIN17_A0095, pit:PIN17_A1240, pit:PIN17_A0347, dau:Daud_2046

Subsystem: Drug metabolism - other enzymes